Path2Models BMID000000141338: Ethylbenzene degradation
Organism: Croceibacter atlanticus (strain ATCC BAA-628 / HTCC2559 / KCTC 12090)
1 reaction and 1 gene.
The model assigns no subsystems; reactions are grouped by the KEGG pathway of their KEGG reaction, so a group may be only a fragment of its pathway. Arrows are two-way because the pipeline did not curate directions.

1. R05506 (MNXR59866_i), EC 2.3.1.-, 2.3.1.16
   CoA + 3-oxo-3-phenylpropionyl-CoA <-> acetyl-CoA(4-) + benzoyl-CoA  (intracellular)
   Genes: CA2559_RS06190 [CA2559_06175]
   KEGG R05506